# Biosynthesis of secondary metabolites - Notechis scutatus (mainland tiger snake) (part 2 of 3)
KEGG pathway nss01110
Organism: Notechis scutatus (mainland tiger snake) (Eukaryotes > Animals > Reptiles > Squamata)
Genes are placed on KEGG's reference pathway by orthology. The organism may not use every step.

[Further reactions]
* Pyruvate <=> Acetyl-CoA. Pyruvate + CoA + NAD+ <=> Acetyl-CoA + CO2 + NADH + H+ (R00209, EC 1.2.1.104). Catalysed by pyruvate dehydrogenase E1 component subunit alpha: PDHA1 (113416840); pyruvate dehydrogenase E1 component subunit beta: PDHB (113429678); dihydrolipoyl dehydrogenase: DLD; pyruvate dehydrogenase E2 component (dihydrolipoyllysine-residue acetyltransferase): DLAT (113420839).
* Oxaloacetate <=> Phosphoenolpyruvate. GTP + Oxaloacetate <=> GDP + Phosphoenolpyruvate + CO2 (R00431, EC 4.1.1.32). Catalysed by phosphoenolpyruvate carboxykinase (GTP): PCK2 (113422287), 113428711, PCK1 (113428712).
* Oxaloacetate <=> Phosphoenolpyruvate. ITP + Oxaloacetate <=> IDP + Phosphoenolpyruvate + CO2 (R00726, EC 4.1.1.32). Catalysed by phosphoenolpyruvate carboxykinase (GTP): PCK2, 113428711, PCK1.
* Sinapyl alcohol <=> Syringyl lignin (R03919, EC 1.11.1.7). Catalysed by peroxiredoxin 6: PRDX6 (113413126).
* 3,4-Dihydroxy-L-phenylalanine <=> Dopamine. 3,4-Dihydroxy-L-phenylalanine <=> Dopamine + CO2 (R02080, EC 4.1.1.28). Catalysed by aromatic-L-amino-acid/L-tryptophan decarboxylase: DDC.
* Dopamine <=> 3,4-Dihydroxyphenylacetaldehyde. Dopamine + H2O + Oxygen <=> 3,4-Dihydroxyphenylacetaldehyde + Ammonia + Hydrogen peroxide (R04300, EC 1.4.3.21, 1.4.3.4). Catalysed by monoamine oxidase: 113416226, 113416271; primary-amine oxidase: 113411733, 113412499, 113412503, 113425471, 113425482, AOC2 (113425483).
* L-Tyrosine <=> 3-(4-Hydroxyphenyl)pyruvate. L-Tyrosine + H2O + Oxygen <=> 3-(4-Hydroxyphenyl)pyruvate + Ammonia + Hydrogen peroxide (R00729, EC 1.4.3.2). Catalysed by L-amino-acid oxidase: 113422237, 113424979, 113428977, 113430285.
* L-Tyrosine <=> 3,4-Dihydroxy-L-phenylalanine. L-Tyrosine + Oxygen <=> 3,4-Dihydroxy-L-phenylalanine + H2O (R00731, EC 1.14.18.1). Catalysed by tyrosinase: TYR (113420140).
* L-Tyrosine <=> 3-(4-Hydroxyphenyl)pyruvate. L-Tyrosine + 2-Oxoglutarate <=> 3-(4-Hydroxyphenyl)pyruvate + L-Glutamate (R00734, EC 2.6.1.1, 2.6.1.5). Catalysed by tyrosine aminotransferase: TAT; aspartate aminotransferase, cytoplasmic: GOT1, GOT1L1; aspartate aminotransferase, mitochondrial: GOT2.
* L-Tyrosine <=> Tyramine. L-Tyrosine <=> Tyramine + CO2 (R00736, EC 4.1.1.28). Catalysed by aromatic-L-amino-acid/L-tryptophan decarboxylase: DDC.
* Tyramine <=> Dopamine. Tyramine + Oxygen + NADH + H+ <=> Dopamine + NAD+ + H2O (R02383, EC 1.14.18.1). Catalysed by tyrosinase: TYR.
* L-Tyrosine <=> 3,4-Dihydroxy-L-phenylalanine. L-Tyrosine + Tetrahydrobiopterin + Oxygen <=> 3,4-Dihydroxy-L-phenylalanine + 4a-Hydroxytetrahydrobiopterin (R07212, EC 1.14.16.2). Catalysed by tyrosine 3-monooxygenase: TH (113412546), 113430512.
* Coniferyl alcohol <=> Guaiacyl lignin (R02596, EC 1.11.1.7). Catalysed by peroxiredoxin 6: PRDX6.
* 4-Coumaryl alcohol <=> p-Hydroxyphenyl lignin (R04007, EC 1.11.1.7). Catalysed by peroxiredoxin 6: PRDX6.
* Dimethylallyl diphosphate <=> tRNA containing 6-isopentenyladenosine. Dimethylallyl diphosphate + tRNA adenine <=> Diphosphate + tRNA containing 6-isopentenyladenosine (R01122, EC 2.5.1.75). Catalysed by tRNA dimethylallyltransferase: TRIT1 (113416076).
* Menaquinone <=> Menaquinol. Menaquinone + H+ + NADH <=> Menaquinol + NAD+ (R02964, EC 1.6.5.2). Catalysed by NAD(P)H dehydrogenase (quinone): NQO1 (113423430).
* Menaquinol <=> 2,3-Epoxymenaquinone. 2,3-Epoxymenaquinone + Gla protein + H2O <=> Menaquinol + Gla protein precursor + CO2 + Oxygen (R09991, EC 4.1.1.90). Catalysed by vitamin K-dependent gamma-carboxylase: GGCX (113423356).
* Menaquinone <=> 2,3-Epoxymenaquinone. 2,3-Epoxymenaquinone + Dithiothreitol <=> Menaquinone + Oxidized dithiothreitol + H2O (R09992, EC 1.17.4.4). Catalysed by vitamin-K-epoxide reductase (warfarin-sensitive): VKORC1L1 (113414693), VKORC1 (113422509).
* Phylloquinol <=> Phylloquinone. Phylloquinone + NADH + H+ <=> Phylloquinol + NAD+ (R03816, EC 1.6.5.2). Catalysed by NAD(P)H dehydrogenase (quinone): NQO1.
* Phylloquinone <=> Vitamin K1 epoxide. Phylloquinone + Oxidized dithiothreitol + H2O <=> Vitamin K1 epoxide + Dithiothreitol (R03511, EC 1.17.4.4). Catalysed by vitamin-K-epoxide reductase (warfarin-sensitive): VKORC1L1, VKORC1.
* Phylloquinol <=> Vitamin K1 epoxide. Gla protein + Vitamin K1 epoxide + H2O <=> Gla protein precursor + Phylloquinol + CO2 + Oxygen (R05144, EC 4.1.1.90). Catalysed by vitamin K-dependent gamma-carboxylase: GGCX.
* L-Histidine <=> Histamine. L-Histidine <=> Histamine + CO2 (R01167, EC 4.1.1.22). Catalysed by histidine decarboxylase: HDC (113418335).
* 2-Oxoglutarate <=> Succinyl-CoA. 2-Oxoglutarate + CoA + NAD+ <=> Succinyl-CoA + CO2 + NADH + H+ (R08549, EC 1.2.1.105). Catalysed by 2-oxoglutarate dehydrogenase E1 component: OGDH (113414463), OGDHL (113415378); dihydrolipoyl dehydrogenase: DLD; 2-oxoglutarate dehydrogenase E2 component (dihydrolipoamide succinyltransferase): DLST (113410040).
* L-Glutamate <=> L-Glutamyl 5-phosphate. ATP + L-Glutamate <=> ADP + L-Glutamyl 5-phosphate (R00239, EC 2.7.2.11). Catalysed by delta-1-pyrroline-5-carboxylate synthetase: ALDH18A1 (113419526).
* Uroporphyrinogen I <=> Coproporphyrinogen I. Uroporphyrinogen I <=> Coproporphyrinogen I + 4 CO2 (R04972, EC 4.1.1.37). Catalysed by uroporphyrinogen decarboxylase: UROD.
* Coproporphyrinogen III <=> Coproporphyrin III. Coproporphyrinogen III + 3 Oxygen <=> Coproporphyrin III + 3 Hydrogen peroxide (R04178, EC 1.3.3.15). Catalysed by protoporphyrinogen/coproporphyrinogen III oxidase: PPOX.
* Heme <=> Biliverdin. Heme + 3 [Reduced NADPH---hemoprotein reductase] + 3 Oxygen <=> Biliverdin + CO + Fe2+ + 3 [Oxidized NADPH---hemoprotein reductase] + 3 H2O (R00311, EC 1.14.14.18). Catalysed by heme oxygenase 1: HMOX1 (113432772); heme oxygenase 2: HMOX2 (113422435).
* Heme <=> Heme O. Heme + H2O + trans,trans-Farnesyl diphosphate <=> Heme O + Diphosphate (R07411, EC 2.5.1.141). Catalysed by heme o synthase: COX10 (113412152).
* Heme O <=> Heme A. Heme O + H2O + 2 Acceptor <=> Heme A + 2 Reduced acceptor (R07412, EC 1.17.99.9). Catalysed by heme a synthase: COX15 (113418175).
* 3-Phospho-D-glycerate <=> 3-Phospho-D-glyceroyl phosphate. ATP + 3-Phospho-D-glycerate <=> ADP + 3-Phospho-D-glyceroyl phosphate (R01512, EC 2.7.2.3). Catalysed by phosphoglycerate kinase: PGK1 (113423479).
* 3-Phospho-D-glycerate <=> 3-Phosphonooxypyruvate. 3-Phospho-D-glycerate + NAD+ <=> 3-Phosphonooxypyruvate + NADH + H+ (R01513, EC 1.1.1.95). Catalysed by D-3-phosphoglycerate dehydrogenase / 2-oxoglutarate reductase: PHGDH (113421444).
* L-Serine <=> Pyruvate. L-Serine <=> Pyruvate + Ammonia (R00220, EC 4.3.1.17, 4.3.1.19). Catalysed by threonine dehydratase: 113419129; L-serine/L-threonine ammonia-lyase: SDS (113423286), SDSL (113423289).
* L-Serine <=> O-Phospho-L-serine. O-Phospho-L-serine + H2O <=> L-Serine + Orthophosphate (R00582, EC 3.1.3.3). Catalysed by phosphoserine phosphatase: PSPH (113414683).
* O-Phospho-L-serine <=> 3-Phosphonooxypyruvate. O-Phospho-L-serine + 2-Oxoglutarate <=> 3-Phosphonooxypyruvate + L-Glutamate (R04173, EC 2.6.1.52). Catalysed by phosphoserine aminotransferase: PSAT1 (113416862).
* L-Serine <=> L-Cysteine. L-Serine + Hydrogen sulfide <=> L-Cysteine + H2O (R00891, EC 4.2.1.22). Catalysed by cystathionine beta-synthase: 113416218, 113416249.
* L-Serine <=> L-Cystathionine. L-Serine + L-Homocysteine <=> L-Cystathionine + H2O (R01290, EC 4.2.1.22). Catalysed by cystathionine beta-synthase: 113416218, 113416249.
* L-Cystathionine <=> L-Cysteine. L-Cystathionine + H2O <=> L-Cysteine + Ammonia + 2-Oxobutanoate (R01001, EC 4.4.1.1). Catalysed by cystathionine gamma-lyase: CTH (113419779).
* L-Cystathionine <=> L-Homocysteine. L-Cystathionine + H2O <=> L-Homocysteine + Ammonia + Pyruvate (R01286, EC 4.4.1.13). Catalysed by kynurenine---oxoglutarate transaminase / cysteine-S-conjugate beta-lyase / glutamine---phenylpyruvate transaminase: KYAT3 (113416318), KYAT1 (113427449).
* L-Homocysteine <=> L-Methionine. 5-Methyltetrahydrofolate + L-Homocysteine <=> Tetrahydrofolate + L-Methionine (R00946, EC 2.1.1.13). Catalysed by 5-methyltetrahydrofolate--homocysteine methyltransferase: MTR (113413284).
* 2-Oxo-5-methylthiopentanoic acid <=> Homomethionine. 2-Oxo-5-methylthiopentanoic acid + L-Amino acid <=> Homomethionine + 2-Oxo acid (R08622, EC 2.6.1.-). Catalysed by branched-chain amino acid aminotransferase: BCAT2, BCAT1.
* L-Homocysteine <=> L-Methionine. Betaine + L-Homocysteine <=> N,N-Dimethylglycine + L-Methionine (R02821, EC 2.1.1.5). Catalysed by betaine-homocysteine S-methyltransferase: 113413944, 113419350.
* D-Glycerate <=> 2-Phospho-D-glycerate. D-Glycerate + ATP <=> 2-Phospho-D-glycerate + ADP (R08572, EC 2.7.1.165). Catalysed by glycerate 2-kinase: GLYCTK (113422533).
* 2-Phospho-D-glycerate <=> Phosphoenolpyruvate. 2-Phospho-D-glycerate <=> Phosphoenolpyruvate + H2O (R00658, EC 4.2.1.11). Catalysed by enolase 1/2/3: ENO2 (113424518), ENO1 (113426363); enolase 4: ENO4 (113411992).
* 2-Phospho-D-glycerate <=> 3-Phospho-D-glycerate (R01518, EC 5.4.2.11). Catalysed by 2,3-bisphosphoglycerate-dependent phosphoglycerate mutase: PGAM2 (113414472), PGAM1 (113415977); bisphosphoglycerate/phosphoglycerate mutase: BPGM (113419342).
* Ammonia <=> L-Glutamine. L-Glutamine + H2O <=> L-Glutamate + Ammonia (R00256, EC 3.5.1.2, 6.3.5.5). Catalysed by glutaminase: GLS (113412401), GLS2 (113420187); carbamoyl-phosphate synthase / aspartate carbamoyltransferase / dihydroorotase: CAD.
* L-Proline <=> (S)-1-Pyrroline-5-carboxylate. L-Proline + NAD+ <=> (S)-1-Pyrroline-5-carboxylate + NADH + H+ (R01248, EC 1.5.1.2). Catalysed by pyrroline-5-carboxylate reductase: PYCR1 (113412003), PYCR3 (113425540).
* L-Proline <=> (S)-1-Pyrroline-5-carboxylate. L-Proline + NADP+ <=> (S)-1-Pyrroline-5-carboxylate + NADPH + H+ (R01251, EC 1.5.1.2). Catalysed by pyrroline-5-carboxylate reductase: PYCR1, PYCR3.
* L-Proline <=> (S)-1-Pyrroline-5-carboxylate. L-Proline + Quinone <=> (S)-1-Pyrroline-5-carboxylate + Hydroquinone (R01253, EC 1.5.5.2). Catalysed by proline dehydrogenase: PRODH (113422872).
* ATP + Glycerol <=> ADP + sn-Glycerol 3-phosphate (R00847, EC 2.7.1.30). Catalysed by glycerol kinase: GK (113420469).
* ATP + Glycerone <=> ADP + Glycerone phosphate (R01011, EC 2.7.1.29). Catalysed by triose/dihydroxyacetone kinase / FAD-AMP lyase (cyclizing): TKFC (113421917).
* ADP <=> ATP. ATP + H2O <=> ADP + Orthophosphate (R00086, EC 3.6.1.15, 3.6.1.5, 3.6.1.-). Catalysed by adenosinetriphosphatase: ENTPD2 (113424234); apyrase: ENTPD1 (113419212), ENTPD3 (113423202), ENTPD8 (113424819); nucleoside-triphosphatase: NTPCR (113413302).
* ATP + 1-Acylglycerol <=> ADP + 1-Acyl-sn-glycerol 3-phosphate (R02757, EC 2.7.1.94). Catalysed by acylglycerol kinase: AGK (113432846).
* Links 1-Acylglycerol and Glycerol. 1-Acylglycerol + H2O <=> Glycerol + Fatty acid (R01351, EC 3.1.1.23). Catalysed by acylglycerol lipase: MGLL (113418924); abhydrolase domain-containing protein 16A: ABHD16A (113423869).
* Links Glycerol and D-Glyceraldehyde. Glycerol + NAD+ <=> D-Glyceraldehyde + NADH + H+ (R01036, EC 1.1.1.21). Catalysed by aldehyde reductase: 113419370.
* Links D-Glyceraldehyde and D-Glycerate. D-Glyceraldehyde + NAD+ + H2O <=> D-Glycerate + NADH + H+ (R01752, EC 1.2.1.3). Catalysed by aldehyde dehydrogenase (NAD+): ALDH16A1, ALDH2; aldehyde dehydrogenase family 9 member A1: 113425065, ALDH9A1; aldehyde dehydrogenase family 7 member A1: ALDH7A1.
* Links Glycerol and Triacylglycerol. Glycerol + Fatty acid <=> Triacylglycerol (R01350, EC 3.1.1.34). Catalysed by lipoprotein lipase: LPL (113420603).
* Links Triacylglycerol and 1,2-Diacyl-sn-glycerol. Triacylglycerol + H2O <=> 1,2-Diacyl-sn-glycerol + Fatty acid (R02250, EC 3.1.1.3). Catalysed by bile salt-stimulated lipase: CEL (113425243); pancreatic triacylglycerol lipase: 113412008; pancreatic lipase-related protein 3: 113412740; patatin-like phospholipase domain-containing protein 2: PNPLA2 (113412523), 113418637; hepatic triacylglycerol lipase: 113421603; endothelial lipase: LIPG (113411341).
* 1,2-Diacyl-sn-glycerol <=> Phosphatidate. Phosphatidate + H2O <=> 1,2-Diacyl-sn-glycerol + Orthophosphate (R02239, EC 3.1.3.4). Catalysed by phospholipid phosphatase: PLPP3 (113411057), PLPP1 (113413895), 113421537; phosphatidate phosphatase LPIN: LPIN3 (113410469), LPIN2 (113414817), LPIN1 (113416435); diacylglycerol diphosphate phosphatase / phosphatidate phosphatase: PLPP4 (113412716), PLPP5 (113430351).
* Phosphatidylserine <=> Phosphatidylethanolamine. Phosphatidylserine <=> Phosphatidylethanolamine + CO2 (R02055, EC 4.1.1.65). Catalysed by phosphatidylserine decarboxylase: PISD (113422141).
* Phosphatidylethanolamine <=> Phosphatidate. Phosphatidylethanolamine + H2O <=> Ethanolamine + Phosphatidate (R02051, EC 3.1.4.4). Catalysed by phospholipase D1/2: PLD1 (113411410); phospholipase D3/4: PLD3 (113425568), 113426890.
* Phosphatidate <=> CDP-diacylglycerol. CTP + Phosphatidate <=> Diphosphate + CDP-diacylglycerol (R01799, EC 2.7.7.41). Catalysed by phosphatidate cytidylyltransferase: CDS1 (113422613).
* Phosphatidylcholine <=> Phosphatidate. Phosphatidylcholine + H2O <=> Phosphatidate + Choline (R01310, EC 3.1.4.4). Catalysed by phospholipase D1/2: PLD1; phospholipase D3/4: PLD3, 113426890.
* Phosphatidate <=> 1-Acyl-sn-glycerol 3-phosphate. Phosphatidate + CoA <=> 1-Acyl-sn-glycerol 3-phosphate + Acyl-CoA (R02241, EC 2.3.1.51). Catalysed by lysophosphatidate acyltransferase: PRR29 (113413480), 113422229, AGPAT1 (113424931), AGPAT2 (113427673); lysocardiolipin and lysophospholipid acyltransferase: LCLAT1 (113421426); lysophospholipid acyltransferase 1/2: MBOAT1 (113413598), MBOAT2 (113416459); lysophosphatidic acid acyltransferase / lysophosphatidylinositol acyltransferase: AGPAT3 (113416260), AGPAT4 (113417051); lysophosphatidiate acyltransferase: AGPAT5 (113410534).
* 1,2-Diacyl-sn-glycerol <=> Phosphatidate. ATP + 1,2-Diacyl-sn-glycerol <=> ADP + Phosphatidate (R02240, EC 2.7.1.107). Catalysed by diacylglycerol kinase (ATP): DGKG (113412240), DGKZ (113414360), DGKQ (113415441), DGKB (113418743), DGKA (113419391), DGKE (113420740), DGKD (113422701), DGKK (113423089), DGKH (113426127), DGKI (113431068).
* Links Triacylglycerol and 1,2-Diacyl-sn-glycerol. Triacylglycerol + CoA <=> 1,2-Diacyl-sn-glycerol + Acyl-CoA (R02251, EC 2.3.1.20). Catalysed by diacylglycerol O-acyltransferase 1: DGAT1 (113429518); diacylglycerol O-acyltransferase 2: DGAT2 (113426993); 2-acylglycerol O-acyltransferase 3: MOGAT3 (113430853).
* Phosphatidylcholine <=> (9Z,12Z,15Z)-Octadecatrienoic acid. Phosphatidylcholine + H2O <=> 1-Acyl-sn-glycero-3-phosphocholine + (9Z,12Z,15Z)-Octadecatrienoic acid (R07859, EC 3.1.1.4). Catalysed by secretory phospholipase A2: PLA2G12A (113412836), PLA2G12B (113421031), 113421295, 113421399, 113421433, PLA2G10 (113422370), 113423986, 113423988, 113423989, PLA2G3 (113425759), 113431665, 113432405, 113432416; phospholipase B1, membrane-associated: PLB1 (113421340); cytosolic phospholipase A2: 113409993, 113409996, 113410158, PLA2G4A (113413195), 113414236, PLA2G4E (113414252), PLA2G4F (113414253), 113414372, 113414373, 113426287, PLA2G4C (113426288); HRAS-like suppressor 3: 113412325, 113427551, 113427552, 113432610.
* Phosphatidylcholine <=> (9Z,12Z,15Z)-Octadecatrienoic acid. Phosphatidylcholine + H2O <=> 2-Acyl-sn-glycero-3-phosphocholine + (9Z,12Z,15Z)-Octadecatrienoic acid (R07860, EC 3.1.1.32). Catalysed by HRAS-like suppressor 3: 113412325, 113427551, 113427552, 113432610.
* Phosphatidylethanolamine <=> 1,2-Diacyl-sn-glycerol. Phosphatidylethanolamine + H2O <=> 1,2-Diacyl-sn-glycerol + Ethanolamine phosphate (R02052, EC 3.1.4.62). Catalysed by sphingomyelin synthase / ceramide phosphoethanolamine synthase / phosphatidylethanolamine phospholipase C: SGMS2 (113412823), SGMS1 (113420270); ceramide phosphoethanolamine synthase / phosphatidylethanolamine phospholipase C: SAMD8 (113416371).
* Phosphatidylethanolamine <=> Phosphatidyl-N-methylethanolamine. S-Adenosyl-L-methionine + Phosphatidylethanolamine <=> S-Adenosyl-L-homocysteine + Phosphatidyl-N-methylethanolamine (R02056, EC 2.1.1.17). Catalysed by phosphatidylethanolamine/phosphatidyl-N-methylethanolamine N-methyltransferase: PEMT (113422354).
* Phosphatidyl-N-methylethanolamine <=> Phosphatidyl-N-dimethylethanolamine. S-Adenosyl-L-methionine + Phosphatidyl-N-methylethanolamine <=> S-Adenosyl-L-homocysteine + Phosphatidyl-N-dimethylethanolamine (R03424, EC 2.1.1.71). Catalysed by phosphatidylethanolamine/phosphatidyl-N-methylethanolamine N-methyltransferase: PEMT.
* Phosphatidyl-N-dimethylethanolamine <=> Phosphatidylcholine. S-Adenosyl-L-methionine + Phosphatidyl-N-dimethylethanolamine <=> S-Adenosyl-L-homocysteine + Phosphatidylcholine (R01320, EC 2.1.1.71). Catalysed by phosphatidylethanolamine/phosphatidyl-N-methylethanolamine N-methyltransferase: PEMT.
* Phosphatidylethanolamine <=> 1,2-Diacyl-sn-glycerol. CDP-ethanolamine + 1,2-Diacyl-sn-glycerol <=> CMP + Phosphatidylethanolamine (R02057, EC 2.7.8.1). Catalysed by ethanolaminephosphotransferase: SELENOI (113414591); choline/ethanolamine phosphotransferase: CEPT1 (113420802).
* Phosphatidylserine <=> Phosphatidylethanolamine. Phosphatidylethanolamine + L-Serine <=> Phosphatidylserine + Ethanolamine (R07376, EC 2.7.8.29). Catalysed by phosphatidylserine synthase 2: PTDSS2 (113412491).
* ADP <=> ATP. ATP + NDP <=> ADP + Nucleoside triphosphate (R00331, EC 2.7.4.6). Catalysed by nucleoside-diphosphate kinase: 113412020, NME7 (113421402), NME3 (113421862), NME6 (113428917), NME4 (113431975); adenylate/nucleoside-diphosphate kinase: AK9 (113411445).
* L-Ornithine <=> L-Glutamate 5-semialdehyde. L-Ornithine + 2-Oxoglutarate <=> L-Glutamate 5-semialdehyde + L-Glutamate (R00667, EC 2.6.1.13). Catalysed by ornithine--oxo-acid transaminase: OAT (113413080).
* L-Glutamate 5-semialdehyde <=> L-Glutamyl 5-phosphate. L-Glutamate 5-semialdehyde + Orthophosphate + NADP+ <=> L-Glutamyl 5-phosphate + NADPH + H+ (R03313, EC 1.2.1.41). Catalysed by delta-1-pyrroline-5-carboxylate synthetase: ALDH18A1.
* L-Ornithine <=> Putrescine. L-Ornithine <=> Putrescine + CO2 (R00670, EC 4.1.1.17). Catalysed by ornithine decarboxylase: ODC1 (113416447).
* N-Methylputrescine <=> 1-Methylpyrrolinium. N-Methylputrescine + Oxygen + H+ <=> 1-Methylpyrrolinium + Hydrogen peroxide + Ammonia (R04027, EC 1.4.3.21). Catalysed by primary-amine oxidase: 113411733, 113412499, 113412503, 113425471, 113425482, AOC2.
* S-Adenosylmethioninamine + Putrescine <=> Spermidine. S-Adenosylmethioninamine + Putrescine <=> 5'-Methylthioadenosine + Spermidine (R01920, EC 2.5.1.16). Catalysed by spermidine synthase: SRM (113423145).
* sn-Glycerol 3-phosphate <=> Glycerone phosphate. sn-Glycerol 3-phosphate + NAD+ <=> Glycerone phosphate + NADH + H+ (R00842, EC 1.1.1.8). Catalysed by glycerol-3-phosphate dehydrogenase (NAD+): 113410741, GPD1 (113420172), GPD1L (113424731).
* sn-Glycerol 3-phosphate <=> Glycerone phosphate. sn-Glycerol 3-phosphate + FAD <=> Glycerone phosphate + FADH2 (R00848, EC 1.1.5.3). Catalysed by glycerol-3-phosphate dehydrogenase: 113416484, 113416522, 113416540, GPD2 (113416576).
* sn-Glycerol 3-phosphate <=> 1-Acyl-sn-glycerol 3-phosphate. sn-Glycerol 3-phosphate + Acyl-CoA <=> 1-Acyl-sn-glycerol 3-phosphate + CoA (R00851, EC 2.3.1.15). Catalysed by glycerol-3-phosphate O-acyltransferase 1/2: GPAM (113409695); glycerol-3-phosphate O-acyltransferase 3/4: GPAT3 (113425144), GPAT4 (113426647).
* D-Ribulose 5-phosphate <=> D-Xylulose 5-phosphate (R01529, EC 5.1.3.1). Catalysed by ribulose-phosphate 3-epimerase: RPE (113415666).
* 4-Hydroxy-3-polyprenylbenzoate <=> 3,4-Dihydroxy-5-polyprenylbenzoate. 4-Hydroxy-3-polyprenylbenzoate + 2 Reduced [2Fe-2S] ferredoxin + Oxygen + 2 H+ <=> 3,4-Dihydroxy-5-polyprenylbenzoate + 2 Oxidized [2Fe-2S] ferredoxin + H2O (R08770, EC 1.14.15.45). Catalysed by 4-hydroxy-3-polyprenylbenzoate 5-hydroxylase / 2-methoxy-6-polyprenylphenol 4-hydroxylase: COQ6 (113410052).
* 3,4-Dihydroxy-5-polyprenylbenzoate <=> 3-Methoxy-4-hydroxy-5-polyprenylbenzoate. 3,4-Dihydroxy-5-polyprenylbenzoate + S-Adenosyl-L-methionine <=> 3-Methoxy-4-hydroxy-5-polyprenylbenzoate + S-Adenosyl-L-homocysteine (R08771, EC 2.1.1.114). Catalysed by polyprenyldihydroxybenzoate methyltransferase / 3-demethylubiquinol 3-O-methyltransferase: COQ3 (113411504).
* 3-Methoxy-4-hydroxy-5-polyprenylbenzoate <=> 2-Polyprenyl-6-methoxyphenol. 3-Methoxy-4-hydroxy-5-polyprenylbenzoate <=> 2-Polyprenyl-6-methoxyphenol + CO2 (R08772, EC 4.1.1.130). Catalysed by 4-hydroxy-3-methoxy-5-polyprenylbenzoate decarboxylase: COQ4 (113427063).
* 2-Polyprenyl-6-methoxyphenol <=> 2-Polyprenyl-6-methoxy-1,4-benzoquinone. 2-Polyprenyl-6-methoxyphenol + Oxygen <=> 2-Polyprenyl-6-methoxy-1,4-benzoquinone + H2O (R08773, EC 1.14.13.-). Catalysed by 4-hydroxy-3-polyprenylbenzoate 5-hydroxylase / 2-methoxy-6-polyprenylphenol 4-hydroxylase: COQ6.
* 2-Polyprenyl-6-methoxy-1,4-benzoquinone <=> 2-Polyprenyl-3-methyl-6-methoxy-1,4-benzoquinone. 2-Polyprenyl-6-methoxy-1,4-benzoquinone + S-Adenosyl-L-methionine <=> 2-Polyprenyl-3-methyl-6-methoxy-1,4-benzoquinone + S-Adenosyl-L-homocysteine (R08774). Catalysed by 2-methoxy-6-polyprenyl-1,4-benzoquinol methylase: COQ5.
* 2-Polyprenyl-3-methyl-6-methoxy-1,4-benzoquinone <=> 2-Polyprenyl-3-methyl-5-hydroxy-6-methoxy-1,4-benzoquinone. 2-Polyprenyl-3-methyl-6-methoxy-1,4-benzoquinone + Reduced acceptor + Oxygen <=> 2-Polyprenyl-3-methyl-5-hydroxy-6-methoxy-1,4-benzoquinone + Acceptor + H2O (R08775, EC 1.14.13.-). Catalysed by 3-demethoxyubiquinol 3-hydroxylase: COQ7.
* 2-Polyprenyl-3-methyl-5-hydroxy-6-methoxy-1,4-benzoquinone <=> Ubiquinone. 2-Polyprenyl-3-methyl-5-hydroxy-6-methoxy-1,4-benzoquinone + S-Adenosyl-L-methionine <=> Ubiquinone + S-Adenosyl-L-homocysteine (R08781, EC 2.1.1.64). Catalysed by polyprenyldihydroxybenzoate methyltransferase / 3-demethylubiquinol 3-O-methyltransferase: COQ3.
* 2-Polyprenyl-3-methyl-6-methoxy-1,4-benzoquinone <=> 2-Polyprenyl-3-methyl-5-hydroxy-6-methoxy-1,4-benzoquinone. 2-Polyprenyl-3-methyl-6-methoxy-1,4-benzoquinone + NADH + Oxygen <=> 2-Polyprenyl-3-methyl-5-hydroxy-6-methoxy-1,4-benzoquinone + NAD+ + H2O (R13408, EC 1.14.13.253). Catalysed by 3-demethoxyubiquinone 3-hydroxylase (NADH): COQ7.
* D-Fructose 6-phosphate <=> D-Fructose 1,6-bisphosphate. ATP + D-Fructose 6-phosphate <=> ADP + D-Fructose 1,6-bisphosphate (R00756, EC 2.7.1.11). Catalysed by 6-phosphofructokinase 1: PFKP (113415023), PFKM (113416188), PFKL (113427514).
* D-Fructose 1,6-bisphosphate <=> Glycerone phosphate + D-Glyceraldehyde 3-phosphate (R01068, EC 4.1.2.13). Catalysed by fructose-bisphosphate aldolase, class I: ALDOA (113421764), ALDOB (113422470), ALDOC (113430008).
* D-Glyceraldehyde 3-phosphate <=> Glycerone phosphate (R01015, EC 5.3.1.1). Catalysed by triosephosphate isomerase (TIM): TPI1 (113424507).
* D-Glyceraldehyde 3-phosphate <=> 3-Phospho-D-glyceroyl phosphate. D-Glyceraldehyde 3-phosphate + Orthophosphate + NAD+ <=> 3-Phospho-D-glyceroyl phosphate + NADH + H+ (R01061, EC 1.2.1.12). Catalysed by glyceraldehyde 3-phosphate dehydrogenase (phosphorylating): GAPDH (113425780); glyceraldehyde-3-phosphate dehydrogenase (phosphorylating), spermatogenic: GAPDHS (113423748).
* D-Glyceraldehyde 3-phosphate + D-Fructose 6-phosphate <=> D-Erythrose 4-phosphate + D-Xylulose 5-phosphate. D-Fructose 6-phosphate + D-Glyceraldehyde 3-phosphate <=> D-Erythrose 4-phosphate + D-Xylulose 5-phosphate (R01067, EC 2.2.1.1). Catalysed by transketolase: TKTL1 (113417688), TKT (113418470).
* D-Glyceraldehyde 3-phosphate + Sedoheptulose 7-phosphate <=> D-Xylulose 5-phosphate + D-Ribose 5-phosphate. Sedoheptulose 7-phosphate + D-Glyceraldehyde 3-phosphate <=> D-Ribose 5-phosphate + D-Xylulose 5-phosphate (R01641, EC 2.2.1.1). Catalysed by transketolase: TKTL1, TKT.
* D-Ribose 5-phosphate <=> 5-Phospho-alpha-D-ribose 1-diphosphate. ATP + D-Ribose 5-phosphate <=> AMP + 5-Phospho-alpha-D-ribose 1-diphosphate (R01049, EC 2.7.6.1). Catalysed by ribose-phosphate pyrophosphokinase: PRPS2 (113411701), PRPS1 (113423094).
* D-Ribose 5-phosphate <=> D-Ribulose 5-phosphate (R01056, EC 5.3.1.6). Catalysed by ribose 5-phosphate isomerase A: RPIA (113420097).
* D-Glyceraldehyde 3-phosphate + Sedoheptulose 7-phosphate <=> D-Erythrose 4-phosphate + D-Fructose 6-phosphate. Sedoheptulose 7-phosphate + D-Glyceraldehyde 3-phosphate <=> D-Erythrose 4-phosphate + D-Fructose 6-phosphate (R08575, EC 2.2.1.2). Catalysed by transaldolase: TALDO1 (113412515).
* D-Fructose 6-phosphate <=> D-Fructose 1,6-bisphosphate. D-Fructose 1,6-bisphosphate + H2O <=> D-Fructose 6-phosphate + Orthophosphate (R00762, EC 3.1.3.11). Catalysed by fructose-1,6-bisphosphatase I: FBP1 (113416564).
* L-2-Aminoadipate <=> 2-Oxoadipate. L-2-Aminoadipate + 2-Oxoglutarate <=> 2-Oxoadipate + L-Glutamate (R01939, EC 2.6.1.39). Catalysed by kynurenine/2-aminoadipate aminotransferase: AADAT (113419481).
